iJN1463_naringenin_corrected (SBGlab/introduccion_a_FLYCOP): Phosphonate and phosphinate metabolism
Organism: Pseudomonas putida KT2440
4 reactions and 3 genes.
The model file names no subsystems; reactions are grouped by the subsystem or pathway that their identifiers have in BiGG, VMH, KEGG or MetaCyc, so a group may be only a fragment of its pathway.

- 2-Aminoethylphosphonate + Pyruvate <-> L-Alanine + Phosphonoacetaldehyde in the cytosol. 2 aminoethylphosphonate pyruvate transaminase, encoded by PP_2209.
- O2 + NADH + Phosphonoacetaldehyde <-> H2O + NAD+ + Phosphonoacetate in the cytosol. Phosphonoaldehyde dehydrogenase   NADH, no gene assigned.
- H2O + Phosphonoacetate -> Acetate + Phosphate in the cytosol. Phosphonoacetate hydrolase, encoded by PP_0686.
- H2O + Phosphonoacetaldehyde -> Acetaldehyde + Phosphate in the cytosol. Phosphonoacetaldehyde hydrolase, encoded by PP_2208.

Genes: PP_2208, PP_0686, PP_2209